blankName (saracardoso/Metabolic_Models): Amino sugar and nucleotide sugar metabolism
Organism: Homo sapiens
32 reactions and 31 genes.

reaction | equation | compartment | EC | gene rule | PMID
MAR03986 | 2 chitin-component + H2O → chitobiose | extracellular | - | CHIT1 or CHIA | 17267599 Closed in the default model.
MAR03988 | chitobiose + H2O → 2 N-acetylglucosamine | lysosome | 3.2.1.52 | HEXB or HEXD or HEXA | 10481922, 2423070, 6219664, 758959
MAR04124 | H+ + UDP-glucuronate → CO2 + UDP-xylose | endoplasmic reticulum | 4.1.1.35 | UXS1 | 11877387
MAR04494 | ATP + glucosamine → ADP + glucosamine-6-phosphate + H+ | cytosol | 2.7.1.1 | GCK or HKDC1 or HK1 or HK2 or HK3 | 16906315, 7061426, 7150652, 8717435 Closed in the default model.
MAR04299 | glucosamine-6-phosphate + H2O → fructose-6-phosphate + H+ + NH3 | cytosol | 3.5.99.6 | GNPDA1 or GNPDA2 | 10481053, 12965206, 14484386, 7577655
MAR04300 | fructose-6-phosphate + glutamine → glucosamine-6-phosphate + glutamate | cytosol | 2.6.1.16 | GFPT2 or GFPT1 | 10806197, 1247594
MAR04628 | acetyl-CoA + glucosamine-6-phosphate → CoA + H+ + N-acetylglucosamine-6-phosphate | cytosol | 2.3.1.4 | GNPNAT1 | 10777580, 13428743, 2390284
MAR04629 | H2O + N-acetylglucosamine-6-phosphate → acetate + glucosamine-6-phosphate | cytosol | 3.5.1.25 | AMDHD2 or CEMP1 | -
MAR04631 | N-acetylglucosamine-6-phosphate → N-acetylglucosamine-1-phosphate | cytosol | 5.4.2.3 | PGM3 | 11004509, 1149741
MAR04158 | H+ + N-acetylglucosamine-1-phosphate + UTP → PPi + UDP-N-acetylglucosamine | cytosol | 2.7.7.23 | UAP1 or UAP1L1 | 6303311
MAR04159 | UDP-N-acetyl-D-galactosamine ⇌ UDP-N-acetylglucosamine | cytosol | 5.1.3.7 | GALE | 11841944, 2820646, 656081
MAR04526 | H2O + UDP-N-acetylglucosamine → H+ + N-acetyl-D-mannosamine + UDP | cytosol | 5.1.3.14 | GNE | 10431835, 15748884, 3740419, 4337336, 5063602, 5417402, 9305887, 9305888 Closed in the default model.
MAR04527 | N-acetyl-D-mannosamine ⇌ N-acetylglucosamine | cytosol | 5.1.3.8 | RENBP | 10502668, 11098137, 3977862, 3995085, 6303311, 9990133
MAR04524 | ATP + N-acetylglucosamine → ADP + H+ + N-acetylglucosamine-6-phosphate | cytosol | 2.7.1.59 | NAGK | 10824116, 9523722
MAR04528 | ATP + N-acetyl-D-mannosamine → ADP + H+ + N-acetylmannosamine-6-phosphate | cytosol | 2.7.1.60 | GNE | 10431835, 6303311
MAR04529 | H2O + N-acetylmannosamine-6-phosphate + PEP → N-acetylneuraminate-9-phosphate + Pi | cytosol | 2.5.1.56, 2.5.1.57 | NANS | 10749855, 11886839, 3977862, 6093772
MAR04530 | H2O + N-acetylneuraminate-9-phosphate → N-acetylneuraminate + Pi | cytosol | 3.1.3.29 | NANP | 16237198, 6093772, 6651781
MAR04531 | H+ + N-acetylneuraminate + NADH + O2 → H2O + NAD+ + neungc | cytosol | 1.14.18.2 | - | 11522391, 12192086
MAR04532 | CMP-neuNGc + PPi ⇌ CTP + neungc | cytosol | 2.7.7.43 | CMAS | 1577759, 422125, 4288894, 4803836, 9689047
MAR08377 | CTP + N-acetylneuraminate → CMP-N-acetylneuraminate + PPi | cytosol | 2.7.7.43 | CMAS | -
MAR08373 | N-acetyl-D-mannosamine + pyruvate ⇌ N-acetylneuraminate | cytosol | - | NPL | -
MAR04525 | H2O + UDP-N-acetylglucosamine → H+ + N-acetyl-D-mannosamine + UDP | endoplasmic reticulum | 5.1.3.14 | GNE | 10431835, 15748884, 3740419, 4337336, 5063602, 5417402, 9305887, 9305888 Closed in the default model.
MAR04533 | CMP-neuNGc + H2O + NAD+ → CMP-N-acetylneuraminate + H+ + NADH + O2 | cytosol | 1.14.18.2 | - | 11211935, 2249689, 8112313 Closed in the default model.
MAR04534 | CMP-neuNGc + H2O + NADP+ → CMP-N-acetylneuraminate + H+ + NADPH + O2 | cytosol | 1.14.18.2 | - | 10052592, 1964451, 2249689
MAR04536 | CMP-N-acetylneuraminate + PPi ⇌ CTP + N-acetylneuraminate | nucleus | 2.7.7.43 | CMAS | 6084482, 9689047
MAR08366 | ATP + N-acetylgalactosamine → ADP + H+ + N-acetylgalactosamine-1-phosphate | cytosol | - | - | -
MAR08368 | H+ + N-acetylgalactosamine-1-phosphate + UTP → PPi + UDP-N-acetyl-D-galactosamine | cytosol | - | - | -
MAR08367 | ITP + N-acetylgalactosamine → H+ + IDP + N-acetylgalactosamine-1-phosphate | cytosol | - | - | - Closed in the default model.
MAR08371 | H2O + mannose-6-phosphate + PEP → 3-deoxy-D-glycero-D-galacto-2-nonulosonic acid-9-phosphate + Pi | cytosol | - | NANS | -
MAR08372 | 3-deoxy-D-glycero-D-galacto-2-nonulosonic acid-9-phosphate + H2O → 3-deoxy-D-glycero-D-galacto-2-nonulosonic acid + Pi | cytosol | - | - | -
MAR08375 | chitin-component + H2O → N-acetylglucosamine | cytosol | 3.2.1.14 | MANSC1 or CHI3L1 or CHIT1 or CHIA | - Closed in the default model.
MAR08376 | chitin-component + H2O → N-acetylglucosamine | extracellular | 3.2.1.14 | CHIA | - Closed in the default model.